Microbial metabolism in diverse environments - Aetokthonos hydrillicola Thurmond2011 Thurmond2011
KEGG pathway ahyd01120
Organism: Aetokthonos hydrillicola Thurmond2011 Thurmond2011 (Prokaryotes > Bacteria > Cyanobacteriota > Nostocales)
The steps and any description are KEGG's general ones. This genome's genes are matched to them by orthology.
Only part of this genome's gene assignments is listed here.
Class: Pathway map

## Reactions
  Acetate <=> Acetyl-CoA. ATP + Acetate + CoA <=> AMP + Diphosphate + Acetyl-CoA (R00235, EC 6.2.1.1). Catalysed by acetyl-CoA synthetase: acs (G7B40_019925).
  L-Glutamate <=> L-Glutamyl-tRNA(Glu). tRNA(Glu) + L-Glutamate + ATP <=> L-Glutamyl-tRNA(Glu) + Diphosphate + AMP (R05578, EC 6.1.1.17). Catalysed by glutamyl-tRNA synthetase: gltX (G7B40_027920).
  Urea <=> HCO3- + Ammonia. Urea + 2 H2O <=> HCO3- + 2 Ammonia (R13420, EC 3.5.1.5). Catalysed by urease subunit alpha: ureC (G7B40_014585).
  LL-2,6-Diaminoheptanedioate <=> meso-2,6-Diaminoheptanedioate (R02735, EC 5.1.1.7). Catalysed by diaminopimelate epimerase: dapF (G7B40_002845).
  2,3,4,5-Tetrahydrodipicolinate <=> (2S,4S)-4-Hydroxy-2,3,4,5-tetrahydrodipicolinate. 2,3,4,5-Tetrahydrodipicolinate + NAD+ + H2O <=> (2S,4S)-4-Hydroxy-2,3,4,5-tetrahydrodipicolinate + NADH + H+ (R04198, EC 1.17.1.8). Catalysed by 4-hydroxy-tetrahydrodipicolinate reductase: dapB (G7B40_017560).
  2,3,4,5-Tetrahydrodipicolinate <=> (2S,4S)-4-Hydroxy-2,3,4,5-tetrahydrodipicolinate. 2,3,4,5-Tetrahydrodipicolinate + NADP+ + H2O <=> (2S,4S)-4-Hydroxy-2,3,4,5-tetrahydrodipicolinate + NADPH + H+ (R04199, EC 1.17.1.8). Catalysed by 4-hydroxy-tetrahydrodipicolinate reductase: dapB.
